# Cardiolipin Biosynthesis CL(16:1(9Z)/16:0/22:6(4Z,7Z,10Z,13Z,16Z,19Z)/22:5(4Z,7Z,10Z,13Z,16Z)) (SMP0284034)

Organism: Mus musculus
Category: Metabolite Pathway / Metabolic

## Reactions among these elements
1. Cytidine triphosphate + PA(16:1(9Z)/16:0) => Pyrophosphate + CDP-DG(16:1(9Z)/16:0); enzyme: Phosphatidate cytidylyltransferase 2 (Cds2)
2. Dihydroxyacetone phosphate + NADH => Glycerol 3-phosphate + NAD; enzyme: Glycerol-3-phosphate dehydrogenase [NAD(+)], cytoplasmic (Gpd1)
3. CDP-DG(16:1(9Z)/16:0) + Glycerol 3-phosphate => PGP(16:1(9Z)/16:0) + Cytidine monophosphate; enzyme: CDP-diacylglycerol--glycerol-3-phosphate 3-phosphatidyltransferase, mitochondrial (Pgs1)

## Proteins
Glycerol-3-phosphate dehydrogenase [NAD(+)], cytoplasmic (Gpd1, P13707); Glycerol-3-phosphate dehydrogenase [NAD(+)], cytoplasmic (Gpd1, Q5DTS5); 1-Acyl-sn-glycerol-3-phosphate acyltransferase epsilon (Agpat5, Q9D1E8); 1-acyl-sn-glycerol-3-phosphate acyltransferase epsilon (Agpat5, Q8CGN6); Phosphatidate cytidylyltransferase 2 (Cds2, Q99L43); Phosphatidate cytidylyltransferase 2 (Cds2, Q6NSU1); CDP-diacylglycerol--glycerol-3-phosphate 3-phosphatidyltransferase, mitochondrial (Pgs1, Q8BHF7); CDP-diacylglycerol--glycerol-3-phosphate 3-phosphatidyltransferase, mitochondrial (Pgs1, Q8R4R7); Phosphatidylglycerophosphatase and protein-tyrosine phosphatase 1 (Ptpmt1, Q66GT5); Phosphatidylglycerophosphatase and protein-tyrosine phosphatase 1 (Ptpmt1, Q9D622); Glycerol-3-phosphate acyltransferase; Cardiolipin synthase

## Genes in the diagram
Gpam, Crls1

## Metabolites
CDP-DG(16:1(9Z)/16:0); CDP-DG(22:6(4Z,7Z,10Z,13Z,16Z,19Z)/22:5(4Z,7Z,10Z,13Z,16Z)); Coenzyme A; Cytidine monophosphate; Cytidine triphosphate; Dihydroxyacetone phosphate; Glycerol 3-phosphate; Hydrogen Ion; LysoPA(16:1(9Z)/0:0); NAD; NADH; PA(16:1(9Z)/16:0); PG(16:0/16:0); PGP(16:1(9Z)/16:0); Phosphate; Pyrophosphate; Water

## Summary
Cardiolipin (CL) is an important component of the inner mitochondrial membrane where it constitutes about 20% of the total lipid composition. It is essential for the optimal function of numerous enzymes that are involved in mitochondrial energy metabolism (Wikipedia). Cardiolipin biosynthesis occurs mainly in the mitochondria, but there also exists an alternative synthesis route for CDP-diacylglycerol that takes place in the endoplasmic reticulum. This second route may supplement this pathway. All membrane-localized enzymes are coloured dark green in the image. First, dihydroxyacetone phosphate (or glycerone phosphate) from glycolysis is used by the cytosolic enzyme glycerol-3-phosphate dehydrogenase [NAD(+)] to synthesize sn-glycerol 3-phosphate. Second, the mitochondrial outer membrane enzyme glycerol-3-phosphate acyltransferase esterifies an acyl-group to the sn-1 position of sn-glycerol 3-phosphate to form 1-acyl-sn-glycerol 3-phosphate (lysophosphatidic acid or LPA). Third, the enzyme 1-acyl-sn-glycerol-3-phosphate acyltransferase converts LPA into phosphatidic acid (PA or 1,2-diacyl-sn-glycerol 3-phosphate) by esterifying an acyl-group to the sn-2 position of the glycerol backbone. PA is then transferred to the inner mitochondrial membrane to continue cardiolipin synthesis. Fourth, magnesium-dependent phosphatidate cytidylyltransferase catalyzes the conversion of PA into CDP-diacylglycerol. Fifth, CDP-diacylglycerol--glycerol-3-phosphate 3-phosphatidyltransferase synthesizes phosphatidylglycerophosphate (PGP). Sixth, phosphatidylglycerophosphatase and protein-tyrosine phosphatase dephosphorylates PGP to form phosphatidylglycerol (PG). Last, cardiolipin synthase catalyzes the synthesis of cardiolipin by transferring a phosphatidyl group from a second CDP-diacylglycerol to PG. It requires a divalent metal cation cofactor.

## References
PMID 3027100, PMID 3755721, PMID 3015943, PMID 1721057, PMID 16682971, PMID 16141072